Pyrimidine catabolism in Streptococcus pneumoniae 2061376
Subsystem of AGORA2 Streptococcus pneumoniae 2061376, a genome-scale metabolic model of Streptococcus pneumoniae 2061376, version 2.01. It holds 7 reactions and 7 genes.

1. DCMP Deaminase, EC 3.5.4.12
   dCMP + Water + proton <-> dUMP + Ammonium  (cytosol)
   Genes: AMCSP01_RS06940

2. Deoxycytidine Deaminase, EC 3.5.4.5
   Deoxycytidine + Water + proton -> Deoxyuridine + Ammonium  (cytosol)
   Genes: AMCSP01_RS07355

3. NAD dependent dihydoorotic acid dehydrogenase
   (S)-dihydroorotate + Nicotinamide adenine dinucleotide -> proton + Nicotinamide adenine dinucleotide - reduced + Orotate  (cytosol)
   Genes: 914129.3.979_10.peg or 914129.3.980_11.peg

4. DUTP Diphosphatase, EC 3.6.1.-, 3.6.1.23, 3.6.1.9
   dUTP + Water -> dUMP + proton + Diphosphate  (cytosol)
   Genes: AMCSP01_RS03735

5. Cytidine Deaminase, EC 3.5.4.5
   Cytidine + Water + proton -> Ammonium + Uridine  (cytosol)
   Genes: AMCSP01_RS07355

6. Pyrimidine-Nucleoside Phosphorylase (Uracil), EC 2.4.2.2, 2.4.2.3
   hydrogenphosphate + Uridine <-> alpha-D-Ribose 1-phosphate + uracil  (cytosol)
   Genes: AMCSP01_RS07345 or AMCSP01_RS0102290

7. pyrimidine nucleoside phosphorylase cytosine, EC 2.4.2.2
   cytosine + alpha-D-Ribose 1-phosphate <-> Cytidine + hydrogenphosphate  (cytosol)
   Genes: AMCSP01_RS07345

Genes: AMCSP01_RS07355, AMCSP01_RS06940, 914129.3.979_10.peg, 914129.3.980_11.peg, AMCSP01_RS03735, AMCSP01_RS07345, AMCSP01_RS0102290